A KEGG organism pathway
Organism: Haemophilus influenzae Hi375 (Prokaryotes > Bacteria > other Gammaproteobacteria > Haemophilus) (part 5 of 5)
Derived from the reference map by orthology, which does not show that the pathway is active here.

Further reactions
* Nicotinate D-ribonucleotide <=> Nicotinate D-ribonucleoside. Nicotinate D-ribonucleotide + H2O <=> Nicotinate D-ribonucleoside + Orthophosphate (R03346, EC 3.1.3.5). Catalysed by 5'-nucleotidase: NF38_07345; 5'/3'-nucleotidase: NF38_01635; 5'-nucleotidase / UDP-sugar diphosphatase: NF38_04395.
* Nicotinate D-ribonucleoside <=> Nicotinate. Nicotinate D-ribonucleoside + Orthophosphate <=> Nicotinate + alpha-D-Ribose 1-phosphate + H+ (R02295, EC 2.4.2.1). Catalysed by purine-nucleoside phosphorylase: deoD.
* NAD+ <=> NADP+. ATP + NAD+ <=> ADP + NADP+ (R00104, EC 2.7.1.23). Catalysed by NAD+ kinase: ppnK (NF38_05120).
* NAD+ <=> Nicotinamide. NAD+ + Histone N6-acetyl-L-lysine + H2O <=> Nicotinamide + Histone-L-lysine + O-Acetyl-ADP-ribose + H+ (R10633, EC 2.3.1.286). Catalysed by NAD-dependent protein deacetylase/lipoamidase: NF38_07340.
* NAD+ <=> Nicotinamide. NAD+ + Protein N6-acetyl-L-lysine + H2O <=> Nicotinamide + Protein lysine + O-Acetyl-ADP-ribose + H+ (R10634, EC 2.3.1.286). Catalysed by NAD-dependent protein deacetylase/lipoamidase: NF38_07340.
* NAD+ <=> NADP+. NADPH + NAD+ + H+ <=> NADP+ + NADH + H+ (R13176, EC 7.1.1.1). Catalysed by proton-translocating NAD(P)+ transhydrogenase subunit alpha: pntA (NF38_06615); proton-translocating NAD(P)+ transhydrogenase subunit beta: pntB (NF38_06620).
* dGDP <=> dGTP. dGTP + Pyruvate <=> dGDP + Phosphoenolpyruvate (R01858, EC 2.7.1.40). Catalysed by pyruvate kinase: NF38_07660.
* dGDP <=> dGMP. ATP + dGMP <=> ADP + dGDP (R02090, EC 2.7.4.8). Catalysed by guanylate kinase: NF38_05490.
* dCDP <=> dCMP. ATP + dCMP <=> ADP + dCDP (R01665, EC 2.7.4.25). Catalysed by CMP/dCMP kinase: NF38_05995.
* L-Alanine <=> D-Alanine (R00401, EC 5.1.1.1). Catalysed by alanine racemase: alr (NF38_07670).
* Formate <=> CO2. Formate + NAD+ <=> H+ + CO2 + NADH (R00519, EC 1.17.1.9). Catalysed by formate dehydrogenase major subunit: NF38_05455, NF38_05460; formate dehydrogenase iron-sulfur subunit: NF38_05450; formate dehydrogenase subunit gamma: NF38_05445.
* Indole <=> L-Tryptophan. L-Tryptophan + H2O <=> Indole + Pyruvate + Ammonia (R00673, EC 4.1.99.1). Catalysed by tryptophanase: tnaA (NF38_01615).
* Indole <=> L-Tryptophan. L-Serine + Indole <=> L-Tryptophan + H2O (R00674, EC 4.2.1.20). Catalysed by tryptophan synthase alpha chain: NF38_07035; tryptophan synthase beta chain: NF38_07030.
* Pyridoxal phosphate <=> Pyridoxamine phosphate. Pyridoxamine phosphate + H2O + Oxygen <=> Pyridoxal phosphate + Ammonia + Hydrogen peroxide (R00277, EC 1.4.3.5). Catalysed by pyridoxamine 5'-phosphate oxidase: NF38_00625.
* O-Phospho-L-serine <=> L-Cysteine. O-Phospho-L-serine + Hydrogen sulfide <=> L-Cysteine + Orthophosphate (R07274, EC 2.5.1.47). Catalysed by cysteine synthase: NF38_08595.
* Thiamine <=> 5-(2-Hydroxyethyl)-4-methylthiazole + 4-Amino-5-hydroxymethyl-2-methylpyrimidine. Thiamine + H2O <=> 4-Amino-5-hydroxymethyl-2-methylpyrimidine + 5-(2-Hydroxyethyl)-4-methylthiazole + H+ (R02133, EC 3.5.99.2). Catalysed by thiaminase (transcriptional activator TenA): NF38_03600.
* 4-Amino-5-aminomethyl-2-methylpyrimidine <=> 4-Amino-5-hydroxymethyl-2-methylpyrimidine. 4-Amino-5-aminomethyl-2-methylpyrimidine + H2O <=> 4-Amino-5-hydroxymethyl-2-methylpyrimidine + Ammonia (R09993, EC 3.5.99.2). Catalysed by thiaminase (transcriptional activator TenA): NF38_03600.
* Thymidine <=> dTMP. ATP + Thymidine <=> ADP + dTMP (R01567, EC 2.7.1.21). Catalysed by thymidine kinase: NF38_02430.
* dTTP <=> dTMP. dTTP + H2O <=> dTMP + Diphosphate (R11323, EC 3.6.1.9). Catalysed by nucleoside triphosphate diphosphatase: NF38_02760.
* Thymidine <=> dTMP. dTMP + H2O <=> Thymidine + Orthophosphate (R01569, EC 3.1.3.5). Catalysed by 5'-nucleotidase: NF38_07345; 5'/3'-nucleotidase: NF38_01635; 5'-nucleotidase / UDP-sugar diphosphatase: NF38_04395.
* 7,8-Diaminononanoate <=> 8-Amino-7-(carboxyamino)nonanoate. 7,8-Diaminononanoate + CO2 <=> 8-Amino-7-(carboxyamino)nonanoate (R12933, EC 6.3.3.3). Catalysed by dethiobiotin synthetase: NF38_07115, NF38_07555.
* Biotin <=> Biotinyl-5'-AMP. ATP + Biotin <=> Diphosphate + Biotinyl-5'-AMP (R01074, EC 6.3.4.15). Catalysed by BirA family transcriptional regulator, biotin operon repressor / biotin---[acetyl-CoA-carboxylase] ligase: NF38_04290.
* Biotinyl-5'-AMP <=> Holo-[carboxylase]. Biotinyl-5'-AMP + Apo-[carboxylase] <=> AMP + Holo-[carboxylase] (R05145, EC 6.3.4.15). Catalysed by BirA family transcriptional regulator, biotin operon repressor / biotin---[acetyl-CoA-carboxylase] ligase: NF38_04290.
* Urea <=> HCO3-. Urea + 2 H2O <=> HCO3- + 2 Ammonia (R13420, EC 3.5.1.5). Catalysed by urease subunit alpha: ureC (NF38_02380); urease subunit beta: ureB (NF38_02375); urease subunit gamma: NF38_02370.
* HCO3- <=> CO2. HCO3- + H+ <=> CO2 + H2O (R10092, EC 4.2.1.1). Catalysed by carbonic anhydrase: NF38_07420.
* Maltose <=> D-Glucose. Amylose + n D-Glucose <=> n Maltose (R05196, EC 2.4.1.25). Catalysed by 4-alpha-glucanotransferase: NF38_06585.
* Tetrahydrobiopterin <=> 7,8-Dihydrobiopterin. Tetrahydrobiopterin + NADP+ <=> 7,8-Dihydrobiopterin + NADPH + H+ (R11765, EC 1.5.1.3). Catalysed by dihydrofolate reductase: NF38_00475.
* N-Acetylneuraminate <=> N-Acetyl-D-mannosamine. N-Acetylneuraminate <=> N-Acetyl-D-mannosamine + Pyruvate (R01811, EC 4.1.3.3). Catalysed by N-acetylneuraminate lyase: NF38_04710.
* L-2,4-Diaminobutanoate <=> 1,3-Diaminopropane. L-2,4-Diaminobutanoate <=> 1,3-Diaminopropane + CO2 (R07650, EC 4.1.1.86). Catalysed by L-2,4-diaminobutyrate decarboxylase: NF38_00230.
* S-(Hydroxymethyl)glutathione <=> S-Formylglutathione. S-(Hydroxymethyl)glutathione + NAD+ <=> S-Formylglutathione + NADH + H+ (R06983, EC 1.1.1.284). Catalysed by S-(hydroxymethyl)glutathione dehydrogenase / alcohol dehydrogenase: NF38_04505.
* S-Formylglutathione <=> Formate. S-Formylglutathione + H2O <=> Formate + Glutathione (R00527, EC 3.1.2.12). Catalysed by S-formylglutathione hydrolase: NF38_04510.
* Trimethylamine <=> Trimethylamine N-oxide. Trimethylamine + 2 Ferricytochrome c + H2O <=> Trimethylamine N-oxide + 2 Ferrocytochrome c + 2 H+ (R02560, EC 1.7.2.3). Catalysed by trimethylamine-N-oxide reductase (cytochrome c): NF38_01915.
* Molybdoenzyme molybdenum cofactor <=> Guanylyl molybdenum cofactor. Molybdoenzyme molybdenum cofactor + GTP <=> Guanylyl molybdenum cofactor + Diphosphate (R11581, EC 2.7.7.77). Catalysed by molybdenum cofactor guanylyltransferase: NF38_00725.
* 5-Oxoproline <=> L-Glutamate. ATP + 5-Oxoproline + 2 H2O <=> ADP + Orthophosphate + L-Glutamate (R00251, EC 3.5.2.9). Catalysed by 5-oxoprolinase (ATP-hydrolysing) subunit A: NF38_05590; 5-oxoprolinase (ATP-hydrolysing) subunit B: NF38_05580; 5-oxoprolinase (ATP-hydrolysing) subunit C: NF38_05585.
* Propanoate <=> Propanoyl phosphate. ATP + Propanoate <=> ADP + Propanoyl phosphate (R01353, EC 2.7.2.1). Catalysed by acetate kinase: NF38_08125.
* D-Tagatose 6-phosphate <=> D-Tagatose 1,6-bisphosphate. D-Tagatose 6-phosphate + ATP <=> D-Tagatose 1,6-bisphosphate + ADP (R03236, EC 2.7.1.11). Catalysed by 6-phosphofructokinase 1: NF38_00060.
* D-Tagatose 6-phosphate <=> D-Tagatose 1,6-bisphosphate. CTP + D-Tagatose 6-phosphate <=> CDP + D-Tagatose 1,6-bisphosphate (R03237, EC 2.7.1.11). Catalysed by 6-phosphofructokinase 1: NF38_00060.
* D-Tagatose 6-phosphate <=> D-Tagatose 1,6-bisphosphate. UTP + D-Tagatose 6-phosphate <=> UDP + D-Tagatose 1,6-bisphosphate (R03238, EC 2.7.1.11). Catalysed by 6-phosphofructokinase 1: NF38_00060.
* D-Tagatose 6-phosphate <=> D-Tagatose 1,6-bisphosphate. ITP + D-Tagatose 6-phosphate <=> IDP + D-Tagatose 1,6-bisphosphate (R03239, EC 2.7.1.11). Catalysed by 6-phosphofructokinase 1: NF38_00060.
* myo-Inositol 4-phosphate <=> myo-Inositol. myo-Inositol 4-phosphate + H2O <=> myo-Inositol + Orthophosphate (R01186, EC 3.1.3.25). Catalysed by myo-inositol-1(or 4)-monophosphatase: NF38_00280.
* 3,4-Dihydroxymandelaldehyde <=> 3,4-Dihydroxyphenylethyleneglycol. 3,4-Dihydroxyphenylethyleneglycol + NAD+ <=> 3,4-Dihydroxymandelaldehyde + NADH + H+ (R04880, EC 1.1.1.1). Catalysed by S-(hydroxymethyl)glutathione dehydrogenase / alcohol dehydrogenase: NF38_04505.
* 3'-Phosphoadenylyl sulfate <=> Adenylyl sulfate. 3'-Phosphoadenylyl sulfate + H2O <=> Adenylyl sulfate + Orthophosphate (R00508, EC 3.1.3.7). Catalysed by 3'(2'), 5'-bisphosphate nucleotidase: NF38_02285.
* sn-Glycerol 3-phosphate <=> Glycerone phosphate. sn-Glycerol 3-phosphate + NAD+ <=> Glycerone phosphate + NADH + H+ (R00842, EC 1.1.1.94). Catalysed by glycerol-3-phosphate dehydrogenase (NAD(P)+): NF38_01450.
* sn-Glycerol 3-phosphate <=> Glycerone phosphate. sn-Glycerol 3-phosphate + NADP+ <=> Glycerone phosphate + NADPH + H+ (R00844, EC 1.1.1.94). Catalysed by glycerol-3-phosphate dehydrogenase (NAD(P)+): NF38_01450.
* sn-Glycerol 3-phosphate <=> Glycerol. ATP + Glycerol <=> ADP + sn-Glycerol 3-phosphate (R00847, EC 2.7.1.30). Catalysed by glycerol kinase: glpK (NF38_01685).
* sn-Glycerol 3-phosphate <=> Glycerone phosphate. sn-Glycerol 3-phosphate + FAD <=> Glycerone phosphate + FADH2 (R00848, EC 1.1.5.3). Catalysed by glycerol-3-phosphate dehydrogenase: NF38_01705; glycerol-3-phosphate dehydrogenase subunit B: NF38_01710; glycerol-3-phosphate dehydrogenase subunit C: glpC (NF38_01715).
* sn-Glycerol 3-phosphate <=> 1-Acyl-sn-glycerol 3-phosphate. Acyl phosphate + sn-Glycerol 3-phosphate <=> 1-Acyl-sn-glycerol 3-phosphate + Orthophosphate (R12241, EC 2.3.1.275). Catalysed by acyl phosphate:glycerol-3-phosphate acyltransferase: NF38_04070.
* 1,2-Diacyl-sn-glycerol <=> Phosphatidate. ATP + 1,2-Diacyl-sn-glycerol <=> ADP + Phosphatidate (R02240, EC 2.7.1.107). Catalysed by diacylglycerol kinase (ATP): NF38_03705.
* N-Acetyl-D-glucosamine 6-phosphate <=> D-Glucosamine 6-phosphate. N-Acetyl-D-glucosamine 6-phosphate + H2O <=> D-Glucosamine 6-phosphate + Acetate (R02059, EC 3.5.1.25). Catalysed by N-acetylglucosamine-6-phosphate deacetylase: nagA (NF38_04720).
* N-Acetyl-D-glucosamine 6-phosphate <=> N-Acetyl-D-mannosamine 6-phosphate (R02087, EC 5.1.3.9). Catalysed by N-acylglucosamine-6-phosphate 2-epimerase: NF38_04695.
* CDP-diacylglycerol <=> Phosphatidylglycerophosphate. CDP-diacylglycerol + sn-Glycerol 3-phosphate <=> CMP + Phosphatidylglycerophosphate (R01801, EC 2.7.8.5). Catalysed by CDP-diacylglycerol---glycerol-3-phosphate 3-phosphatidyltransferase: NF38_04800.
* Phosphatidylglycerophosphate <=> Phosphatidylglycerol. Phosphatidylglycerophosphate + H2O <=> Phosphatidylglycerol + Orthophosphate (R02029, EC 3.1.3.27). Catalysed by phosphatidylglycerophosphatase A: NF38_07395; phosphatidylglycerophosphatase B: NF38_04375.
* D-Glucose 6-phosphate <=> D-Fructose 6-phosphate (R00771, EC 5.3.1.9). Catalysed by glucose-6-phosphate isomerase: NF38_07675.
* Cys-Gly <=> Glycine + L-Cysteine. Cys-Gly + H2O <=> L-Cysteine + Glycine (R00899, EC 3.4.11.1, 3.4.11.2, 3.4.11.23, 3.4.13.-). Catalysed by leucyl aminopeptidase: NF38_05700; aminopeptidase N: pepN (NF38_07870); dipeptidase D: NF38_01755; PepB aminopeptidase: NF38_00600.
* Glutathione <=> R-S-Glutathione. RX + Glutathione <=> Halide + R-S-Glutathione (R03522, EC 2.5.1.18). Catalysed by glutathione S-transferase: NF38_04895.
* R-S-Cysteinylglycine <=> S-Substituted L-cysteine. R-S-Cysteinylglycine + H2O <=> S-Substituted L-cysteine + Glycine (R04951, EC 3.4.11.1, 3.4.11.2, 3.4.11.23, 3.4.13.-). Catalysed by leucyl aminopeptidase: NF38_05700; aminopeptidase N: pepN; dipeptidase D: NF38_01755; PepB aminopeptidase: NF38_00600.
* Glutathione disulfide <=> Glutathione. 2 Glutathione + NADP+ <=> Glutathione disulfide + NADPH + H+ (R00115, EC 1.8.1.7). Catalysed by glutathione reductase (NADPH): NF38_04615.
* Glutathione disulfide <=> Glutathione. 2 Glutathione + ROOH <=> Glutathione disulfide + H2O + ROH (R12578, EC 1.11.1.27). Catalysed by glutathione-dependent peroxiredoxin: NF38_02220.
* L-Fucose <=> L-Fuculose (R03163, EC 5.3.1.25, 5.3.1.3). Catalysed by L-fucose/D-arabinose isomerase: fucI (NF38_01395).
* L-Fuculose <=> L-Fuculose 1-phosphate. ATP + L-Fuculose <=> ADP + L-Fuculose 1-phosphate (R03241, EC 2.7.1.51). Catalysed by L-fuculokinase: NF38_01400.
* L-Fuculose 1-phosphate <=> Glycerone phosphate. L-Fuculose 1-phosphate <=> Glycerone phosphate + (S)-Lactaldehyde (R02262, EC 4.1.2.17). Catalysed by L-fuculose-phosphate aldolase: NF38_01410.
* 4-Hydroxy-2-oxoglutarate <=> Glyoxylate. 4-Hydroxy-2-oxoglutarate <=> Pyruvate + Glyoxylate (R00470, EC 4.1.3.42). Catalysed by 2-dehydro-3-deoxyphosphogluconate aldolase / (4S)-4-hydroxy-2-oxoglutarate aldolase: NF38_05245.
* L-Asparagine <=> L-Aspartate. ATP + L-Aspartate + Ammonia <=> AMP + Diphosphate + L-Asparagine (R00483, EC 6.3.1.1). Catalysed by aspartate--ammonia ligase: NF38_02260.
* ITP <=> IMP. ITP + H2O <=> IMP + Diphosphate (R00720, EC 3.6.1.66). Catalysed by XTP/dITP diphosphohydrolase: NF38_04105; nucleoside triphosphate diphosphatase: NF38_02760.
* ITP <=> IDP. ATP + IDP <=> ADP + ITP (R00722, EC 2.7.4.6). Catalysed by nucleoside-diphosphate kinase: NF38_00595.
* Ethanol <=> Acetaldehyde. Ethanol + NAD+ <=> Acetaldehyde + NADH + H+ (R00754, EC 1.1.1.1). Catalysed by S-(hydroxymethyl)glutathione dehydrogenase / alcohol dehydrogenase: NF38_04505.
* D-Ribose <=> D-Ribose 5-phosphate. ATP + D-Ribose <=> ADP + D-Ribose 5-phosphate (R01051, EC 2.7.1.15). Catalysed by ribokinase: NF38_02540.
* ADP-ribose <=> D-Ribose 5-phosphate. ADP-ribose + H2O <=> AMP + D-Ribose 5-phosphate (R01054, EC 3.6.1.13, 3.6.1.-). Catalysed by ADP-ribose diphosphatase: nudF (NF38_03065).
* Acyl-[acyl-carrier protein] <=> trans-2,3-Dehydroacyl-[acyl-carrier protein]. Acyl-[acyl-carrier protein] + NADP+ <=> trans-2,3-Dehydroacyl-[acyl-carrier protein] + NADPH + H+ (R01404, EC 1.3.1.10). Catalysed by enoyl-[acyl-carrier protein] reductase I: NF38_05570.
* D-Xylose <=> D-Xylulose (R01432, EC 5.3.1.5). Catalysed by xylose isomerase: NF38_08565.
* Deoxycytidine <=> dCMP. dCMP + H2O <=> Deoxycytidine + Orthophosphate (R01664, EC 3.1.3.5). Catalysed by 5'-nucleotidase: NF38_07345; 5'/3'-nucleotidase: NF38_01635; 5'-nucleotidase / UDP-sugar diphosphatase: NF38_04395.
* Butanoic acid <=> Butanoyl-CoA. Butanoyl-CoA + Acetate <=> Butanoic acid + Acetyl-CoA (R01179, EC 2.8.3.8). Catalysed by acetate CoA/acetoacetate CoA-transferase alpha subunit: NF38_01075; acetate CoA/acetoacetate CoA-transferase beta subunit: NF38_01080.
* Pyridoxal <=> Pyridoxamine. Pyridoxamine + H2O + Oxygen <=> Pyridoxal + Ammonia + Hydrogen peroxide (R01710, EC 1.4.3.5). Catalysed by pyridoxamine 5'-phosphate oxidase: NF38_00625.
* Pyridoxal <=> Pyridoxine. Pyridoxine + Oxygen <=> Pyridoxal + Hydrogen peroxide (R01711, EC 1.4.3.5). Catalysed by pyridoxamine 5'-phosphate oxidase: NF38_00625.
* (R)-S-Lactoylglutathione <=> (R)-Lactate. (R)-S-Lactoylglutathione + H2O <=> Glutathione + (R)-Lactate (R01736, EC 3.1.2.6). Catalysed by hydroxyacylglutathione hydrolase: NF38_05915, NF38_06230.
* O-Acetyl-L-homoserine <=> L-Homoserine. Acetyl-CoA + L-Homoserine <=> CoA + O-Acetyl-L-homoserine (R01776, EC 2.3.1.31). Catalysed by homoserine O-acetyltransferase/O-succinyltransferase: NF38_06200.
* O-Acetyl-L-homoserine <=> L-Homocysteine. O-Acetyl-L-homoserine + Thiosulfate + Thioredoxin + H+ <=> L-Homocysteine + Sulfite + Thioredoxin disulfide + Acetate (R02026). Catalysed by cystathionine gamma-synthase: NF38_05060.
* Nicotinamide-beta-riboside <=> Nicotinamide. Nicotinamide-beta-riboside + Orthophosphate <=> Nicotinamide + alpha-D-Ribose 1-phosphate (R02294, EC 2.4.2.1). Catalysed by purine-nucleoside phosphorylase: deoD.
* Nicotinamide-beta-riboside <=> Nicotinamide D-ribonucleotide. Nicotinamide D-ribonucleotide + H2O <=> Nicotinamide-beta-riboside + Orthophosphate (R02323, EC 3.1.3.5). Catalysed by 5'-nucleotidase: NF38_07345; 5'/3'-nucleotidase: NF38_01635; 5'-nucleotidase / UDP-sugar diphosphatase: NF38_04395.
* Nicotinamide D-ribonucleotide <=> NAD+. NAD+ + H2O <=> AMP + Nicotinamide D-ribonucleotide (R00103, EC 3.6.1.22, 3.6.1.9). Catalysed by NAD+ diphosphatase: NF38_02910; nucleoside triphosphate diphosphatase: NF38_02760.
* Nicotinamide D-ribonucleotide <=> NAD+. ATP + Nicotinamide D-ribonucleotide <=> Diphosphate + NAD+ (R00137, EC 2.7.7.1). Catalysed by HTH-type transcriptional regulator, transcriptional repressor of NAD biosynthesis genes: NF38_01130.
* Nicotinamide-beta-riboside <=> Nicotinamide D-ribonucleotide. ATP + Nicotinamide-beta-riboside <=> ADP + Nicotinamide D-ribonucleotide (R02324, EC 2.7.1.22). Catalysed by HTH-type transcriptional regulator, transcriptional repressor of NAD biosynthesis genes: NF38_01130.
* Deoxycytidine <=> Deoxyuridine. Deoxycytidine + H2O <=> Deoxyuridine + Ammonia (R02485, EC 3.5.4.5). Catalysed by cytidine deaminase: NF38_06555.
* Deoxyuridine <=> dUMP. ATP + Deoxyuridine <=> ADP + dUMP (R02099, EC 2.7.1.21). Catalysed by thymidine kinase: NF38_02430.
* Deoxyuridine <=> dUMP. dUMP + H2O <=> Deoxyuridine + Orthophosphate (R02102, EC 3.1.3.5). Catalysed by 5'-nucleotidase: NF38_07345; 5'/3'-nucleotidase: NF38_01635; 5'-nucleotidase / UDP-sugar diphosphatase: NF38_04395.
* Deoxyuridine <=> Uracil. Deoxyuridine + Orthophosphate <=> Uracil + 2-Deoxy-D-ribose 1-phosphate (R02484, EC 2.4.2.3, 2.4.2.1). Catalysed by uridine phosphorylase: NF38_03980; purine-nucleoside phosphorylase: deoD.
* (R)-S-Lactoylglutathione <=> Methylglyoxal. (R)-S-Lactoylglutathione <=> Glutathione + Methylglyoxal (R02530, EC 4.4.1.5). Catalysed by lactoylglutathione lyase: NF38_03765.
* beta-D-Fructose 6-phosphate <=> alpha-D-Glucose 6-phosphate. alpha-D-Glucose 6-phosphate <=> beta-D-Fructose 6-phosphate (R02740, EC 5.3.1.9). Catalysed by glucose-6-phosphate isomerase: NF38_07675.
* 2-Deoxy-D-ribose 5-phosphate <=> D-Glyceraldehyde 3-phosphate. 2-Deoxy-D-ribose 5-phosphate <=> D-Glyceraldehyde 3-phosphate + Acetaldehyde (R01066, EC 4.1.2.4). Catalysed by deoxyribose-phosphate aldolase: NF38_08545.
* 2-Deoxy-D-ribose 5-phosphate <=> Deoxyribose. 2-Deoxy-D-ribose 5-phosphate + ADP <=> Deoxyribose + ATP (R02750, EC 2.7.1.15). Catalysed by ribokinase: NF38_02540.
* 3-Oxoacyl-[acyl-carrier protein] <=> (3R)-3-Hydroxyacyl-[acyl-carrier protein]. (3R)-3-Hydroxyacyl-[acyl-carrier protein] + NADP+ <=> 3-Oxoacyl-[acyl-carrier protein] + NADPH + H+ (R02767, EC 1.1.1.100). Catalysed by 3-oxoacyl-[acyl-carrier protein] reductase: fabG.
* (3R)-3-Hydroxyacyl-[acyl-carrier protein] <=> trans-2,3-Dehydroacyl-[acyl-carrier protein]. (3R)-3-Hydroxyacyl-[acyl-carrier protein] <=> trans-2,3-Dehydroacyl-[acyl-carrier protein] + H2O (R10208, EC 4.2.1.59). Catalysed by 3-hydroxyacyl-[acyl-carrier protein] dehydratase / trans-2-decenoyl-[acyl-carrier protein] isomerase: NF38_07260; 3-hydroxyacyl-[acyl-carrier-protein] dehydratase: NF38_08795.
* UDP-N-acetylmuramoyl-L-alanine <=> UDP-N-acetylmuramoyl-L-alanyl-D-glutamate. ATP + UDP-N-acetylmuramoyl-L-alanine + D-Glutamate <=> ADP + Orthophosphate + UDP-N-acetylmuramoyl-L-alanyl-D-glutamate (R02783, EC 6.3.2.9). Catalysed by UDP-N-acetylmuramoylalanine--D-glutamate ligase: murD (NF38_08455).
* UDP-N-acetylmuramoyl-L-alanyl-gamma-D-glutamyl-L-lysine <=> UDPMurNAc(oyl-L-Ala-D-gamma-Glu-L-Lys-D-Ala-D-Ala). ATP + UDP-N-acetylmuramoyl-L-alanyl-gamma-D-glutamyl-L-lysine + D-Alanyl-D-alanine <=> ADP + Orthophosphate + UDPMurNAc(oyl-L-Ala-D-gamma-Glu-L-Lys-D-Ala-D-Ala) (R04573, EC 6.3.2.10). Catalysed by UDP-N-acetylmuramoyl-tripeptide--D-alanyl-D-alanine ligase: murF.
* UDPMurNAc(oyl-L-Ala-D-gamma-Glu-L-Lys-D-Ala-D-Ala) <=> MurAc(oyl-L-Ala-D-gamma-Glu-L-Lys-D-Ala-D-Ala)-diphospho-undecaprenol. UDPMurNAc(oyl-L-Ala-D-gamma-Glu-L-Lys-D-Ala-D-Ala) + di-trans,poly-cis-Undecaprenyl phosphate <=> UMP + MurAc(oyl-L-Ala-D-gamma-Glu-L-Lys-D-Ala-D-Ala)-diphospho-undecaprenol (R05629, EC 2.7.8.13). Catalysed by phospho-N-acetylmuramoyl-pentapeptide-transferase: mraY.
* MurAc(oyl-L-Ala-D-gamma-Glu-L-Lys-D-Ala-D-Ala)-diphospho-undecaprenol <=> Undecaprenyl-diphospho-N-acetylmuramoyl-(N-acetylglucosamine)-L-alanyl-gamma-D-glutamyl-L-lysyl-D-alanyl-D-alanine. MurAc(oyl-L-Ala-D-gamma-Glu-L-Lys-D-Ala-D-Ala)-diphospho-undecaprenol + UDP-N-acetyl-alpha-D-glucosamine <=> Undecaprenyl-diphospho-N-acetylmuramoyl-(N-acetylglucosamine)-L-alanyl-gamma-D-glutamyl-L-lysyl-D-alanyl-D-alanine + UDP (R05662, EC 2.4.1.227). Catalysed by UDP-N-acetylglucosamine--N-acetylmuramyl-(pentapeptide) pyrophosphoryl-undecaprenol N-acetylglucosamine transferase: NF38_08445.
* XTP <=> Xanthosine 5'-phosphate. XTP + H2O <=> Xanthosine 5'-phosphate + Diphosphate (R02720, EC 3.6.1.66). Catalysed by XTP/dITP diphosphohydrolase: NF38_04105.
* Pantetheine <=> Pantetheine 4'-phosphate. ATP + Pantetheine <=> ADP + Pantetheine 4'-phosphate (R02971, EC 2.7.1.33). Catalysed by type I pantothenate kinase: NF38_02015.
* UDP-N-acetylmuramoyl-L-alanine <=> UDP-N-acetylmuramate. ATP + UDP-N-acetylmuramate + L-Alanine <=> ADP + Orthophosphate + UDP-N-acetylmuramoyl-L-alanine (R03193, EC 6.3.2.8). Catalysed by UDP-N-acetylmuramate--alanine ligase: murC (NF38_08440).
* O-Acetyl-L-homoserine <=> L-Cystathionine. O-Acetyl-L-homoserine + L-Cysteine <=> L-Cystathionine + Acetate (R03217, EC 2.5.1.48). Catalysed by cystathionine gamma-synthase: NF38_05060.
* 2',3'-Cyclic AMP <=> 3'-AMP. 2',3'-Cyclic AMP + H2O <=> 3'-AMP (R03537, EC 3.1.4.16). Catalysed by 2',3'-cyclic-nucleotide 2'-phosphodiesterase / 3'-nucleotidase: cpdB (NF38_02160).
* 3'-AMP <=> Adenosine. 3'-AMP + H2O <=> Adenosine + Orthophosphate (R01562, EC 3.1.3.6). Catalysed by 2',3'-cyclic-nucleotide 2'-phosphodiesterase / 3'-nucleotidase: cpdB; 5'/3'-nucleotidase: NF38_01635.
* 2',3'-Cyclic UMP <=> 3'-UMP. 2',3'-Cyclic UMP + H2O <=> 3'-UMP (R03538, EC 3.1.4.16). Catalysed by 2',3'-cyclic-nucleotide 2'-phosphodiesterase / 3'-nucleotidase: cpdB.
* 3'-UMP <=> Uridine. 3'-UMP + H2O <=> Uridine + Orthophosphate (R01877, EC 3.1.3.6). Catalysed by 2',3'-cyclic-nucleotide 2'-phosphodiesterase / 3'-nucleotidase: cpdB; 5'/3'-nucleotidase: NF38_01635.
* Carbamate <=> Carbamoyl phosphate. ATP + Carbamate <=> ADP + Carbamoyl phosphate (R01395, EC 2.7.2.2). Catalysed by carbamate kinase: NF38_02125.
* Hydrogen selenide <=> Selenophosphoric acid. ATP + Hydrogen selenide + H2O <=> AMP + Selenophosphoric acid + Orthophosphate (R03595, EC 2.7.9.3). Catalysed by selenide, water dikinase: NF38_04425.
* Selenophosphoric acid <=> L-Selenocysteinyl-tRNA(Sec). L-Seryl-tRNA(Sec) + Selenophosphoric acid <=> L-Selenocysteinyl-tRNA(Sec) + Orthophosphate (R08219, EC 2.9.1.1). Catalysed by L-seryl-tRNA(Ser) seleniumtransferase: NF38_01595.
* Glutaminyl-tRNA <=> L-Glutamine. ATP + L-Glutamine + tRNA(Gln) <=> AMP + Diphosphate + Glutaminyl-tRNA (R03652, EC 6.1.1.18). Catalysed by glutaminyl-tRNA synthetase: NF38_06575.
* Phylloquinone <=> Phylloquinol. Phylloquinone + NADH + H+ <=> Phylloquinol + NAD+ (R03816, EC 1.6.5.2). Catalysed by NAD(P)H dehydrogenase (quinone): NF38_07525.
* 2',3'-Cyclic CMP <=> 3'-CMP. 2',3'-Cyclic CMP + H2O <=> 3'-CMP (R03929, EC 3.1.4.16). Catalysed by 2',3'-cyclic-nucleotide 2'-phosphodiesterase / 3'-nucleotidase: cpdB.
* 3'-CMP <=> Cytidine. 3'-CMP + H2O <=> Cytidine + Orthophosphate (R02370, EC 3.1.3.6). Catalysed by 2',3'-cyclic-nucleotide 2'-phosphodiesterase / 3'-nucleotidase: cpdB; 5'/3'-nucleotidase: NF38_01635.
* L-Selenocysteine <=> L-Selenocystathionine. O-Phosphorylhomoserine + L-Selenocysteine <=> L-Selenocystathionine + Orthophosphate (R04944, EC 2.5.1.48). Catalysed by cystathionine gamma-synthase: NF38_05060.
* L-Selenocystathionine <=> Selenohomocysteine. L-Selenocystathionine + H2O <=> Selenohomocysteine + Ammonia + Pyruvate (R04941, EC 4.4.1.13). Catalysed by cysteine-S-conjugate beta-lyase: NF38_04810; cysteine-S-conjugate beta-lyase: NF38_08570.
* Selenohomocysteine <=> L-Selenomethionine. Selenohomocysteine + 5-Methyltetrahydropteroyltri-L-glutamate <=> L-Selenomethionine + Tetrahydropteroyltri-L-glutamate (R09365, EC 2.1.1.14). Catalysed by 5-methyltetrahydropteroyltriglutamate--homocysteine methyltransferase: NF38_05715.
* L-Selenomethionine <=> Selenomethionyl-tRNA(Met). ATP + L-Selenomethionine + tRNA(Met) <=> AMP + Diphosphate + Selenomethionyl-tRNA(Met) (R04773, EC 6.1.1.10). Catalysed by methionyl-tRNA synthetase: metG (NF38_06240).
* L-Selenocysteine <=> L-Selenocystathionine. O-Succinyl-L-homoserine + L-Selenocysteine <=> L-Selenocystathionine + Succinate (R04946, EC 2.5.1.48). Catalysed by cystathionine gamma-synthase: NF38_05060.
* 2',3'-Cyclic GMP <=> Guanosine 3'-phosphate. 2',3'-Cyclic GMP + H2O <=> Guanosine 3'-phosphate (R05135, EC 3.1.4.16). Catalysed by 2',3'-cyclic-nucleotide 2'-phosphodiesterase / 3'-nucleotidase: cpdB.
* Guanosine 3'-phosphate <=> Guanosine. Guanosine 3'-phosphate + H2O <=> Guanosine + Orthophosphate (R02148, EC 3.1.3.6). Catalysed by 2',3'-cyclic-nucleotide 2'-phosphodiesterase / 3'-nucleotidase: cpdB; 5'/3'-nucleotidase: NF38_01635.
* trans-3-Chloroallyl aldehyde <=> trans-3-Chloro-2-propene-1-ol. trans-3-Chloro-2-propene-1-ol + NAD+ <=> trans-3-Chloroallyl aldehyde + NADH + H+ (R05233, EC 1.1.1.1). Catalysed by S-(hydroxymethyl)glutathione dehydrogenase / alcohol dehydrogenase: NF38_04505.
* cis-3-Chloroallyl aldehyde <=> cis-3-Chloro-2-propene-1-ol. cis-3-Chloro-2-propene-1-ol + NAD+ <=> cis-3-Chloroallyl aldehyde + NADH + H+ (R05234, EC 1.1.1.1). Catalysed by S-(hydroxymethyl)glutathione dehydrogenase / alcohol dehydrogenase: NF38_04505.
* L-Allothreonine <=> L-2-Amino-3-oxobutanoic acid. L-Allothreonine + NADP+ <=> L-2-Amino-3-oxobutanoic acid + NADPH + H+ (R10851, EC 1.1.1.381). Catalysed by 3-hydroxy acid dehydrogenase / malonic semialdehyde reductase: NF38_07025.
* (S)-2-Aminobutanoate <=> 2-Oxobutanoate. (S)-2-Aminobutanoate + 2-Oxoglutarate <=> 2-Oxobutanoate + L-Glutamate (R10991, EC 2.6.1.42). Catalysed by branched-chain amino acid aminotransferase: NF38_08180.
* H. pylori KDO2-lipid IVA <=> Stearoyl-KDO2-lipid IVA. Octadecanoyl-[acyl-carrier protein] + H. pylori KDO2-lipid IVA <=> Stearoyl-KDO2-lipid IVA + Acyl-carrier protein (R12193, EC 2.3.1.-). Catalysed by Kdo2-lipid IVA lauroyltransferase/acyltransferase: NF38_07450.
* Acyl-[acyl-carrier protein] + Malonyl-[acyl-carrier protein] <=> 3-Oxoacyl-[acyl-carrier protein] + CO2 + Acyl-carrier protein (R02768, EC 2.3.1.41). Catalysed by 3-oxoacyl-[acyl-carrier-protein] synthase I: NF38_07480.

Other genes on the map
* NF38_02635: ATP synthase F0F1 subunit A [K02108]
* NF38_02645: ATP synthase subunit B [K02109]
* NF38_02640: ATP synthase subunit C [K02110]
* NF38_02655: ATP F0F1 synthase subunit alpha [K02111; EC 7.1.2.2, 7.2.2.1]
* NF38_02665: ATP synthase F0F1 subunit beta [K02112; EC 7.1.2.2, 7.2.2.1]
* NF38_02650: ATP F0F1 synthase subunit delta [K02113]
* atpC (NF38_02670): ATP synthase F0F1 subunit epsilon [K02114]
* NF38_02660: ATP F0F1 synthase subunit gamma [K02115]
* NF38_01405: fucose isomerase [K02431; EC 5.1.3.29]
* nagB (NF38_04715): glucosamine-6-phosphate deaminase [K02564; EC 3.5.99.6]
* NF38_08585: ADP-heptose--LPS heptosyltransferase [K02843; EC 2.4.99.24]
* NF38_08475: peptidoglycan synthase [K03587; EC 3.4.16.4]
* NF38_00785: peptidoglycan transglycosylase [K03814; EC 2.4.99.28]
* NF38_01215: NADH dehydrogenase [K03885; EC 1.6.5.9]
* mrcB (NF38_05610): bifunctional glycosyl transferase/transpeptidase [K05365; EC 2.4.99.28, 3.4.16.4]
* NF38_02870: penicillin-binding protein [K05366; EC 2.4.99.28, 3.4.16.4]
* NF38_05325: penicillin-binding protein 2 [K05515; EC 3.4.16.4]
* NF38_05340: D-alanyl-D-alanine carboxypeptidase [K07258; EC 3.4.16.4]
* NF38_07230: D-alanyl-D-alanine carboxypeptidase [K07259; EC 3.4.16.4, 3.4.21.-]
* NF38_01910: nitrate reductase [K07821]

This pathway is Metabolic pathways - Haemophilus influenzae Hi375.
KEGG pathway hih01100

Modules complete in this genome
* Valine/isoleucine biosynthesis, pyruvate => valine / 2-oxobutanoate => isoleucine (M00019)
* Serine biosynthesis, glycerate-3P => serine (M00020)
* Cysteine biosynthesis, serine => cysteine (M00021)
* Shikimate pathway, phosphoenolpyruvate + erythrose-4P => chorismate (M00022)
* Tryptophan biosynthesis, chorismate => tryptophan (M00023)
* Tetrahydrofolate biosynthesis, GTP => THF (M00126)
* Fumarate reductase, prokaryotes (M00150)
* Histidine biosynthesis, PRPP => histidine (M00026)
* De novo purine biosynthesis, PRPP + glutamine => IMP (M00048)
* Adenine ribonucleotide biosynthesis, IMP => ADP,ATP (M00049)
* Guanine ribonucleotide biosynthesis, IMP => GDP,GTP (M00050)
* Pyrimidine ribonucleotide biosynthesis, UMP => UDP/UTP,CDP/CTP (M00052)
* Deoxyribonucleotide biosynthesis, ADP/GDP/CDP/UDP => dATP/dGTP/dCTP/dUTP (M00053)
* beta-Oxidation, acyl-CoA synthesis (M00086)
* KDO2-lipid A biosynthesis, Raetz pathway, LpxL-LpxM type (M00060)
* CMP-KDO biosynthesis, ribulose-5P => CMP-KDO (M00063)
* ADP-LDmanHep biosynthesis, sedoheptulose-7P => ADP-LDmanHep (M00064)
* Citrate cycle, second carbon oxidation, 2-oxoglutarate => oxaloacetate (M00011)
* Glycolysis, core module involving three-carbon compounds (M00002)
* Gluconeogenesis, oxaloacetate => fructose-6P (M00003)
* Pentose phosphate pathway (Pentose phosphate cycle) (M00004)
* PRPP biosynthesis, ribose-5P => PRPP (M00005)
* Pentose phosphate pathway, oxidative phase, glucose-6P => ribulose-5P (M00006)
* Pentose phosphate pathway, non-oxidative phase, fructose-6P => ribose-5P (M00007)
* Proline biosynthesis, glutamate => proline (M00015)
* Methionine biosynthesis, aspartate => homoserine => methionine (M00017)
* Threonine biosynthesis, aspartate => homoserine => threonine (M00018)
* Coenzyme A biosynthesis, pantothenate => CoA (M00120)
* Biotin biosynthesis, pimeloyl-ACP/CoA => biotin (M00123)
* Galactose degradation, Leloir pathway, galactose => alpha-D-glucose-1P (M00632)
* UDP-Gal biosynthesis, Gal => UDP-Gal (M00554)
* Isoleucine biosynthesis, threonine => 2-oxobutanoate => isoleucine (M00570)
* Pimeloyl-ACP biosynthesis, BioC-BioH pathway, malonyl-ACP => pimeloyl-ACP (M00572)
* F-type ATPase, prokaryotes and chloroplasts (M00157)
* Phosphate acetyltransferase-acetate kinase pathway, acetyl-CoA => acetate (M00579)
* Leucine biosynthesis, 2-oxoisovalerate => 2-oxoisocaproate (M00432)
* Fatty acid biosynthesis, initiation (M00082)
* Fatty acid biosynthesis, elongation (M00083)
* CAM (Crassulacean acid metabolism), dark (M00168)
* Pyruvate oxidation, pyruvate => acetyl-CoA (M00307)
* Phosphatidylethanolamine (PE) biosynthesis, PA => PS => PE (M00093)
* Arginine biosynthesis, ornithine => arginine (M00844)
* Glycogen biosynthesis, glucose-1P => glycogen/starch (M00854)
* Lipoic acid biosynthesis, plants and bacteria, octanoyl-ACP => dihydrolipoyl-E2/H (M00881)
* Molybdenum cofactor biosynthesis, GTP => molybdenum cofactor (M00880)
* Pyrimidine deoxyribonucleotide biosynthesis, UDP => dTTP (M00938)
* UDP-GlcNAc biosynthesis, prokaryotes, Fru-6P => UDP-GlcNAc (M00909)
* Pyridoxal phosphate biosynthesis, R5P + glyceraldehyde-3P + glutamine => pyridoxal-P (M00916)
* Thiamine salvage pathway, HMP/HET => TMP (M00899)
* UDP-MurNAc biosynthesis, Fru-6P => UDP-MurNAc (M00995)
* PreQ1 biosynthesis, GTP => 7-Aminomethyl-7-deazaguanine (M00988)

Related pathways
* Glycolysis / Gluconeogenesis; Citrate cycle (TCA cycle); Pentose phosphate pathway; Pentose and glucuronate interconversions; Fructose and mannose metabolism; Galactose metabolism; Fatty acid biosynthesis; Fatty acid degradation; Ubiquinone and other terpenoid-quinone biosynthesis; Oxidative phosphorylation; Arginine biosynthesis; Purine metabolism; Pyrimidine metabolism; Alanine, aspartate and glutamate metabolism; Glycine, serine and threonine metabolism; Monobactam biosynthesis; Cysteine and methionine metabolism; Valine, leucine and isoleucine degradation; Valine, leucine and isoleucine biosynthesis; Lysine biosynthesis; Lysine degradation; Arginine and proline metabolism; Carbapenem biosynthesis; Histidine metabolism; Tyrosine metabolism; Phenylalanine metabolism; Benzoate degradation; Tryptophan metabolism; Phenylalanine, tyrosine and tryptophan biosynthesis; Novobiocin biosynthesis; Taurine and hypotaurine metabolism; Selenocompound metabolism; Cyanoamino acid metabolism; D-Amino acid metabolism; Glutathione metabolism; Starch and sucrose metabolism; Amino sugar and nucleotide sugar metabolism; Streptomycin biosynthesis; Lipopolysaccharide biosynthesis; O-Antigen nucleotide sugar biosynthesis; O-Antigen repeat unit biosynthesis; Exopolysaccharide biosynthesis; Peptidoglycan biosynthesis; Teichoic acid biosynthesis; Glycerolipid metabolism; Inositol phosphate metabolism; Glycerophospholipid metabolism; Pyruvate metabolism; Chloroalkane and chloroalkene degradation; Naphthalene degradation; Glyoxylate and dicarboxylate metabolism; Propanoate metabolism; Butanoate metabolism; C5-Branched dibasic acid metabolism; One carbon pool by folate; Methane metabolism; Carbon fixation by Calvin cycle; Other carbon fixation pathways; Thiamine metabolism; Riboflavin metabolism; Vitamin B6 metabolism; Nicotinate and nicotinamide metabolism; Pantothenate and CoA biosynthesis; Biotin metabolism; Lipoic acid metabolism; Folate biosynthesis; Porphyrin metabolism; Terpenoid backbone biosynthesis; Nitrogen metabolism; Sulfur metabolism; Biosynthesis of various plant secondary metabolites; Biosynthesis of unsaturated fatty acids
